Pathway: Biosynthesis of amino acids - Mucilaginibacter rubeus
KEGG pathway mrub01230
Organism: Mucilaginibacter rubeus (Prokaryotes > Bacteria > Bacteroidota > Mucilaginibacter)
Genes are placed on KEGG's reference pathway by orthology. The organism may not use every step.
Class: Pathway map

## Valine/isoleucine biosynthesis, pyruvate => valine / 2-oxobutanoate => isoleucine (module M00019, complete in this genome)
Step 1: Pyruvate => (S)-2-Acetolactate. (S)-2-Acetolactate + CO2 <=> 2 Pyruvate (R00226, EC 2.2.1.6). Catalysed by acetolactate synthase I/II/III large subunit: ilvB (DEO27_019455); acetolactate synthase I/III small subunit: ilvN (DEO27_019460).
Step 2: (S)-2-Acetolactate <=> 3-Hydroxy-3-methyl-2-oxobutanoic acid (R05071, EC 1.1.1.86). Catalysed by ketol-acid reductoisomerase: ilvC (DEO27_019465).
Step 3: 3-Hydroxy-3-methyl-2-oxobutanoic acid => (R)-2,3-Dihydroxy-3-methylbutanoate. (R)-2,3-Dihydroxy-3-methylbutanoate + NADP+ <=> 3-Hydroxy-3-methyl-2-oxobutanoic acid + NADPH + H+ (R04440, EC 1.1.1.86). Catalysed by ketol-acid reductoisomerase: ilvC.
  Alternative to steps 2-3: (S)-2-Acetolactate => (R)-2,3-Dihydroxy-3-methylbutanoate. (R)-2,3-Dihydroxy-3-methylbutanoate + NADP+ <=> (S)-2-Acetolactate + NADPH + H+ (R04439, EC 1.1.1.86). Catalysed by ketol-acid reductoisomerase: ilvC.
Step 4: (R)-2,3-Dihydroxy-3-methylbutanoate => 3-Methyl-2-oxobutanoic acid. (R)-2,3-Dihydroxy-3-methylbutanoate <=> 3-Methyl-2-oxobutanoic acid + H2O (R04441, EC 4.2.1.9). Catalysed by dihydroxy-acid dehydratase: ilvD (DEO27_019450).
Step 5: 3-Methyl-2-oxobutanoic acid <=> L-Valine. L-Valine + 2-Oxoglutarate <=> 3-Methyl-2-oxobutanoic acid + L-Glutamate (R01214, EC 2.6.1.42). Catalysed by branched-chain amino acid aminotransferase: DEO27_018235, DEO27_021745.
Step 6: New starting compound: 2-Oxobutanoate => (S)-2-Aceto-2-hydroxybutanoate. Pyruvate + 2-Oxobutanoate <=> (S)-2-Aceto-2-hydroxybutanoate + CO2 (R08648, EC 2.2.1.6). Catalysed by acetolactate synthase I/II/III large subunit: ilvB; acetolactate synthase I/III small subunit: ilvN.
Step 7: (S)-2-Aceto-2-hydroxybutanoate <=> (R)-3-Hydroxy-3-methyl-2-oxopentanoate (R05069, EC 1.1.1.86). Catalysed by ketol-acid reductoisomerase: ilvC.
Step 8: (R)-3-Hydroxy-3-methyl-2-oxopentanoate => (R)-2,3-Dihydroxy-3-methylpentanoate. (R)-2,3-Dihydroxy-3-methylpentanoate + NADP+ <=> (R)-3-Hydroxy-3-methyl-2-oxopentanoate + NADPH + H+ (R05068, EC 1.1.1.86). Catalysed by ketol-acid reductoisomerase: ilvC.
Step 9: (R)-2,3-Dihydroxy-3-methylpentanoate => (S)-3-Methyl-2-oxopentanoic acid. (R)-2,3-Dihydroxy-3-methylpentanoate <=> (S)-3-Methyl-2-oxopentanoic acid + H2O (R05070, EC 4.2.1.9). Catalysed by dihydroxy-acid dehydratase: ilvD.
Step 10: (S)-3-Methyl-2-oxopentanoic acid <=> L-Isoleucine. L-Isoleucine + 2-Oxoglutarate <=> (S)-3-Methyl-2-oxopentanoic acid + L-Glutamate (R02199, EC 2.6.1.42). Catalysed by branched-chain amino acid aminotransferase: DEO27_018235, DEO27_021745.

## Histidine biosynthesis, PRPP => histidine (module M00026, complete in this genome)
Step 1: 5-Phospho-alpha-D-ribose 1-diphosphate => 1-(5-Phospho-D-ribosyl)-ATP. 1-(5-Phospho-D-ribosyl)-ATP + Diphosphate <=> ATP + 5-Phospho-alpha-D-ribose 1-diphosphate (R01071, EC 2.4.2.17). Catalysed by ATP phosphoribosyltransferase: DEO27_013950.
Step 2: 1-(5-Phospho-D-ribosyl)-ATP => Phosphoribosyl-AMP. 1-(5-Phospho-D-ribosyl)-ATP + H2O <=> Phosphoribosyl-AMP + Diphosphate (R04035, EC 3.6.1.31). Catalysed by phosphoribosyl-AMP cyclohydrolase / phosphoribosyl-ATP pyrophosphohydrolase: DEO27_013985.
Step 3: Phosphoribosyl-AMP => 5-(5-Phospho-D-ribosylaminoformimino)-1-(5-phosphoribosyl)-imidazole-4-carboxamide. Phosphoribosyl-AMP + H2O <=> 5-(5-Phospho-D-ribosylaminoformimino)-1-(5-phosphoribosyl)-imidazole-4-carboxamide (R04037, EC 3.5.4.19). Catalysed by phosphoribosyl-AMP cyclohydrolase / phosphoribosyl-ATP pyrophosphohydrolase: DEO27_013985.
Step 4: 5-(5-Phospho-D-ribosylaminoformimino)-1-(5-phosphoribosyl)-imidazole-4-carboxamide <=> N-(5'-Phospho-D-1'-ribulosylformimino)-5-amino-1-(5''-phospho-D-ribosyl)-4-imidazolecarboxamide (R04640, EC 5.3.1.16). Catalysed by phosphoribosylformimino-5-aminoimidazole carboxamide ribotide isomerase: DEO27_013975.
Step 5: N-(5'-Phospho-D-1'-ribulosylformimino)-5-amino-1-(5''-phospho-D-ribosyl)-4-imidazolecarboxamide => D-erythro-1-(Imidazol-4-yl)glycerol 3-phosphate. N-(5'-Phospho-D-1'-ribulosylformimino)-5-amino-1-(5''-phospho-D-ribosyl)-4-imidazolecarboxamide + L-Glutamine <=> D-erythro-1-(Imidazol-4-yl)glycerol 3-phosphate + 1-(5'-Phosphoribosyl)-5-amino-4-imidazolecarboxamide + L-Glutamate (R04558, EC 4.3.2.10). Catalysed by imidazole glycerol-phosphate synthase subunit HisF: hisF (DEO27_013980); imidazole glycerol-phosphate synthase subunit HisH: hisH (DEO27_013970).
Step 6: D-erythro-1-(Imidazol-4-yl)glycerol 3-phosphate => 3-(Imidazol-4-yl)-2-oxopropyl phosphate. D-erythro-1-(Imidazol-4-yl)glycerol 3-phosphate <=> 3-(Imidazol-4-yl)-2-oxopropyl phosphate + H2O (R03457, EC 4.2.1.19). Catalysed by imidazoleglycerol-phosphate dehydratase / histidinol-phosphatase: hisB (DEO27_013965).
Step 7: 3-(Imidazol-4-yl)-2-oxopropyl phosphate => L-Histidinol phosphate. L-Histidinol phosphate + 2-Oxoglutarate <=> 3-(Imidazol-4-yl)-2-oxopropyl phosphate + L-Glutamate (R03243, EC 2.6.1.9). Catalysed by histidinol-phosphate aminotransferase: DEO27_007230, hisC (DEO27_013960).
Step 8: L-Histidinol phosphate => L-Histidinol. L-Histidinol phosphate + H2O <=> L-Histidinol + Orthophosphate (R03013, EC 3.1.3.15). Catalysed by imidazoleglycerol-phosphate dehydratase / histidinol-phosphatase: hisB.
Step 9: L-Histidinol => L-Histidinal. L-Histidinol + NAD+ <=> L-Histidinal + NADH + H+ (R03012, EC 1.1.1.23). Catalysed by histidinol dehydrogenase: hisD (DEO27_013955).
Step 10: L-Histidinal => L-Histidine. L-Histidinal + H2O + NAD+ <=> L-Histidine + NADH + H+ (R01163, EC 1.1.1.23). Catalysed by histidinol dehydrogenase: hisD.

## Glycolysis, core module involving three-carbon compounds (module M00002, complete in this genome)
Step 1: Glycerone phosphate <=> D-Glyceraldehyde 3-phosphate. D-Glyceraldehyde 3-phosphate <=> Glycerone phosphate (R01015, EC 5.3.1.1). Catalysed by triosephosphate isomerase (TIM): DEO27_006780.
Step 2: D-Glyceraldehyde 3-phosphate <=> 3-Phospho-D-glyceroyl phosphate. D-Glyceraldehyde 3-phosphate + Orthophosphate + NAD+ <=> 3-Phospho-D-glyceroyl phosphate + NADH + H+ (R01061, EC 1.2.1.12). Catalysed by glyceraldehyde 3-phosphate dehydrogenase (phosphorylating): gap (DEO27_011500), gap (DEO27_017625), gap (DEO27_019375).
Step 3: 3-Phospho-D-glyceroyl phosphate <=> 3-Phospho-D-glycerate. ATP + 3-Phospho-D-glycerate <=> ADP + 3-Phospho-D-glyceroyl phosphate (R01512, EC 2.7.2.3). Catalysed by phosphoglycerate kinase: DEO27_019360.
Step 4: 3-Phospho-D-glycerate <=> 2-Phospho-D-glycerate. 2-Phospho-D-glycerate <=> 3-Phospho-D-glycerate (R01518, EC 5.4.2.11, 5.4.2.12). Catalysed by 2,3-bisphosphoglycerate-dependent phosphoglycerate mutase: gpmA (DEO27_010075); 2,3-bisphosphoglycerate-independent phosphoglycerate mutase: DEO27_018270.
Step 5: 2-Phospho-D-glycerate <=> Phosphoenolpyruvate. 2-Phospho-D-glycerate <=> Phosphoenolpyruvate + H2O (R00658, EC 4.2.1.11). Catalysed by enolase 1/2/3: DEO27_030265.
Step 6: Phosphoenolpyruvate => Pyruvate. ATP + Pyruvate <=> ADP + Phosphoenolpyruvate (R00200, EC 2.7.1.40). Catalysed by pyruvate kinase: pyk (DEO27_026585).

## Threonine biosynthesis, aspartate => homoserine => threonine (module M00018, complete in this genome)
Step 1: L-Aspartate => 4-Phospho-L-aspartate. ATP + L-Aspartate <=> ADP + 4-Phospho-L-aspartate (R00480, EC 2.7.2.4). Catalysed by aspartate kinase: DEO27_007500, DEO27_015030, DEO27_017015; bifunctional aspartokinase / homoserine dehydrogenase 1: thrA (DEO27_025100).
Step 2: 4-Phospho-L-aspartate => L-Aspartate 4-semialdehyde. L-Aspartate 4-semialdehyde + Orthophosphate + NADP+ <=> 4-Phospho-L-aspartate + NADPH + H+ (R02291, EC 1.2.1.11). Catalysed by aspartate-semialdehyde dehydrogenase: DEO27_001200.
Step 3: L-Aspartate 4-semialdehyde => L-Homoserine. L-Homoserine + NAD+ <=> L-Aspartate 4-semialdehyde + NADH + H+ (R01773, EC 1.1.1.3). Catalysed by homoserine dehydrogenase: DEO27_010065; bifunctional aspartokinase / homoserine dehydrogenase 1: thrA. Alternatively: L-Homoserine + NADP+ <=> L-Aspartate 4-semialdehyde + NADPH + H+ (R01775, EC 1.1.1.3). Catalysed by homoserine dehydrogenase: DEO27_010065; bifunctional aspartokinase / homoserine dehydrogenase 1: thrA.
Step 4: L-Homoserine => O-Phospho-L-homoserine. ATP + L-Homoserine <=> ADP + O-Phospho-L-homoserine (R01771, EC 2.7.1.39). Catalysed by homoserine kinase: DEO27_025105.
Step 5: O-Phospho-L-homoserine => L-Threonine. O-Phospho-L-homoserine + H2O <=> L-Threonine + Orthophosphate (R01466, EC 4.2.3.1). Catalysed by threonine synthase: thrC (DEO27_025110).

## Tryptophan biosynthesis, chorismate => tryptophan (module M00023, complete in this genome)
Step 1: Chorismate => Anthranilate. Chorismate + Ammonia <=> Anthranilate + Pyruvate + H2O (R00985, EC 4.1.3.27). Catalysed by anthranilate synthase component I: DEO27_028525; anthranilate synthase component II: DEO27_028530. Alternatively: Chorismate + L-Glutamine <=> Anthranilate + Pyruvate + L-Glutamate (R00986, EC 4.1.3.27). Catalysed by anthranilate synthase component I: DEO27_028525; anthranilate synthase component II: DEO27_028530.
Step 2: Anthranilate => N-(5-Phospho-D-ribosyl)anthranilate. N-(5-Phospho-D-ribosyl)anthranilate + Diphosphate <=> Anthranilate + 5-Phospho-alpha-D-ribose 1-diphosphate (R01073, EC 2.4.2.18). Catalysed by anthranilate phosphoribosyltransferase: trpD (DEO27_003995).
Step 3: N-(5-Phospho-D-ribosyl)anthranilate => 1-(2-Carboxyphenylamino)-1-deoxy-D-ribulose 5-phosphate. Reaction R03509. No gene is listed for this step.
Step 4: 1-(2-Carboxyphenylamino)-1-deoxy-D-ribulose 5-phosphate => Indoleglycerol phosphate. 1-(2-Carboxyphenylamino)-1-deoxy-D-ribulose 5-phosphate <=> Indoleglycerol phosphate + CO2 + H2O (R03508, EC 4.1.1.48). Catalysed by indole-3-glycerol phosphate synthase: trpC (DEO27_028535).
Step 5: Indoleglycerol phosphate => L-Tryptophan. L-Serine + Indoleglycerol phosphate <=> L-Tryptophan + D-Glyceraldehyde 3-phosphate + H2O (R02722, EC 4.2.1.20). Catalysed by tryptophan synthase alpha chain: DEO27_004010; tryptophan synthase beta chain: DEO27_004000.

## Ornithine biosynthesis, glutamate => ornithine (module M00028, complete in this genome)
Step 1: L-Glutamate => N-Acetyl-L-glutamate. Acetyl-CoA + L-Glutamate <=> CoA + N-Acetyl-L-glutamate (R00259, EC 2.3.1.1). Catalysed by amino-acid N-acetyltransferase: DEO27_027625.
Step 2: N-Acetyl-L-glutamate => N-Acetyl-L-glutamate 5-phosphate. ATP + N-Acetyl-L-glutamate <=> ADP + N-Acetyl-L-glutamate 5-phosphate (R02649, EC 2.7.2.8). Catalysed by acetylglutamate kinase: argB (DEO27_007510).
Step 3: N-Acetyl-L-glutamate 5-phosphate => N-Acetyl-L-glutamate 5-semialdehyde. N-Acetyl-L-glutamate 5-semialdehyde + Orthophosphate + NADP+ <=> N-Acetyl-L-glutamate 5-phosphate + NADPH + H+ (R03443, EC 1.2.1.38). Catalysed by N-acetyl-gamma-glutamyl-phosphate reductase: DEO27_007540.
Step 4: N-Acetyl-L-glutamate 5-semialdehyde => N-Acetylornithine. N-Acetylornithine + 2-Oxoglutarate <=> N-Acetyl-L-glutamate 5-semialdehyde + L-Glutamate (R02283, EC 2.6.1.11). Catalysed by acetylornithine/N-succinyldiaminopimelate aminotransferase: DEO27_007535.
Step 5: N-Acetylornithine => L-Ornithine. N-Acetylornithine + H2O <=> Acetate + L-Ornithine (R00669, EC 3.5.1.16). Catalysed by acetylornithine deacetylase: DEO27_009795, DEO27_014570.

## Pentose phosphate pathway, non-oxidative phase, fructose-6P => ribose-5P (module M00007, complete in this genome)
Step 1: D-Fructose 6-phosphate + D-Glyceraldehyde 3-phosphate <=> D-Erythrose 4-phosphate + D-Xylulose 5-phosphate (R01067, EC 2.2.1.1). Catalysed by transketolase: DEO27_006390, DEO27_006395, DEO27_018545, DEO27_018550, tkt (DEO27_027115).
Step 2: D-Erythrose 4-phosphate + D-Fructose 6-phosphate <=> Sedoheptulose 7-phosphate + D-Glyceraldehyde 3-phosphate. Sedoheptulose 7-phosphate + D-Glyceraldehyde 3-phosphate <=> D-Erythrose 4-phosphate + D-Fructose 6-phosphate (R08575, EC 2.2.1.2). Catalysed by transaldolase: tal (DEO27_021255), tal (DEO27_027125).
Step 3: Sedoheptulose 7-phosphate + D-Glyceraldehyde 3-phosphate <=> D-Ribose 5-phosphate + D-Xylulose 5-phosphate (R01641, EC 2.2.1.1). Catalysed by transketolase: DEO27_006390, DEO27_006395, DEO27_018545, DEO27_018550, tkt.
Step 4: D-Xylulose 5-phosphate <=> D-Ribulose 5-phosphate. D-Ribulose 5-phosphate <=> D-Xylulose 5-phosphate (R01529, EC 5.1.3.1). Catalysed by ribulose-phosphate 3-epimerase: DEO27_012670.
Step 5: D-Ribulose 5-phosphate <=> D-Ribose 5-phosphate. D-Ribose 5-phosphate <=> D-Ribulose 5-phosphate (R01056, EC 5.3.1.6). Catalysed by ribose 5-phosphate isomerase A: rpiA (DEO27_012435), rpiA (DEO27_027120); ribose 5-phosphate isomerase B: rpiB (DEO27_026625).

## Formaldehyde assimilation, ribulose monophosphate pathway (module M00345, complete in this genome)
Step 1: D-Ribulose 5-phosphate + Formaldehyde <=> D-arabino-Hex-3-ulose 6-phosphate (R05338, EC 4.1.2.43). Catalysed by 3-hexulose-6-phosphate synthase: DEO27_000305.
Step 2: D-arabino-Hex-3-ulose 6-phosphate <=> D-Fructose 6-phosphate (R05339, EC 5.3.1.27). Catalysed by 6-phospho-3-hexuloisomerase: hxlB (DEO27_000310).
Step 3: D-Fructose 6-phosphate <=> D-Fructose 1,6-bisphosphate. ATP + D-Fructose 6-phosphate <=> ADP + D-Fructose 1,6-bisphosphate (R00756, EC 2.7.1.11). Catalysed by 6-phosphofructokinase 1: pfkA (DEO27_017615), pfkA (DEO27_027290).
Step 4: D-Fructose 1,6-bisphosphate <=> D-Glyceraldehyde 3-phosphate. D-Fructose 1,6-bisphosphate <=> Glycerone phosphate + D-Glyceraldehyde 3-phosphate (R01068, EC 4.1.2.13). Catalysed by fructose-bisphosphate aldolase, class I: DEO27_006255; fructose-bisphosphate aldolase, class II: fbaA (DEO27_007130).

## Citrate cycle, first carbon oxidation, oxaloacetate => 2-oxoglutarate (module M00010, complete in this genome)
Step 1: Oxaloacetate + Acetyl-CoA => Citrate. Citrate + CoA <=> Acetyl-CoA + H2O + Oxaloacetate (R00351, EC 2.3.3.1, 2.3.3.5). Catalysed by citrate synthase: DEO27_005525; 2-methylcitrate synthase: prpC (DEO27_015905).
Step 2: Citrate => Isocitrate. Citrate <=> cis-Aconitate + H2O (R01325, EC 4.2.1.3). Catalysed by aconitate hydratase: DEO27_020495. Then: Isocitrate <=> cis-Aconitate + H2O (R01900, EC 4.2.1.3). Catalysed by aconitate hydratase: DEO27_020495. Alternatively: Citrate <=> Isocitrate (R01324, EC 4.2.1.3). Catalysed by aconitate hydratase: DEO27_020495.
Step 3: Isocitrate => 2-Oxoglutarate. Isocitrate + NADP+ <=> Oxalosuccinate + NADPH + H+ (R01899, EC 1.1.1.42). Catalysed by isocitrate dehydrogenase: DEO27_001800. Then: Oxalosuccinate <=> 2-Oxoglutarate + CO2 (R00268, EC 1.1.1.42). Catalysed by isocitrate dehydrogenase: DEO27_001800. Alternatively: Isocitrate + NADP+ <=> 2-Oxoglutarate + CO2 + NADPH + H+ (R00267, EC 1.1.1.42). Catalysed by isocitrate dehydrogenase: DEO27_001800.

## Proline biosynthesis, glutamate => proline (module M00015, complete in this genome)
Step 1: L-Glutamate => L-Glutamyl 5-phosphate. ATP + L-Glutamate <=> ADP + L-Glutamyl 5-phosphate (R00239, EC 2.7.2.11). Catalysed by glutamate 5-kinase: proB (DEO27_010865).
Step 2: L-Glutamyl 5-phosphate => L-Glutamate 5-semialdehyde. L-Glutamate 5-semialdehyde + Orthophosphate + NADP+ <=> L-Glutamyl 5-phosphate + NADPH + H+ (R03313, EC 1.2.1.41). Catalysed by glutamate-5-semialdehyde dehydrogenase: DEO27_010870.
Step 3: L-Glutamate 5-semialdehyde => (S)-1-Pyrroline-5-carboxylate. L-Glutamate 5-semialdehyde <=> (S)-1-Pyrroline-5-carboxylate + H2O (R03314). Non-enzymatic.
Step 4: (S)-1-Pyrroline-5-carboxylate => L-Proline. L-Proline + NADP+ <=> (S)-1-Pyrroline-5-carboxylate + NADPH + H+ (R01251, EC 1.5.1.2). Catalysed by pyrroline-5-carboxylate reductase: proC (DEO27_007505).

## Cysteine biosynthesis, serine => cysteine (module M00021, complete in this genome)
Step 1: L-Serine => O-Acetyl-L-serine. L-Serine + Acetyl-CoA <=> O-Acetyl-L-serine + CoA (R00586, EC 2.3.1.30). Catalysed by serine O-acetyltransferase: DEO27_011730, DEO27_025145.
Step 2: O-Acetyl-L-serine + Hydrogen sulfide => L-Cysteine. O-Acetyl-L-serine + Hydrogen sulfide <=> L-Cysteine + Acetate (R00897, EC 2.5.1.47). Catalysed by cysteine synthase: DEO27_017270.

## Cysteine biosynthesis, homocysteine + serine => cysteine (module M00338, complete in this genome)
Step 1: L-Serine + L-Homocysteine => L-Cystathionine. L-Serine + L-Homocysteine <=> L-Cystathionine + H2O (R01290, EC 4.2.1.22). Catalysed by cystathionine beta-synthase: DEO27_005630.
Step 2: L-Cystathionine => L-Cysteine. L-Cystathionine + H2O <=> L-Cysteine + Ammonia + 2-Oxobutanoate (R01001, EC 4.4.1.1). Catalysed by cystathionine gamma-lyase: DEO27_002035.

## Lysine biosynthesis, succinyl-DAP pathway, aspartate => lysine (module M00016, partly present)
Step 1: L-Aspartate => 4-Phospho-L-aspartate. Reaction R00480 (DEO27_007500, DEO27_015030, DEO27_017015, thrA), as in step 1 of module M00018.
Step 2: 4-Phospho-L-aspartate => L-Aspartate 4-semialdehyde. Reaction R02291 (DEO27_001200), as in step 2 of module M00018.
Step 3: L-Aspartate 4-semialdehyde => (2S,4S)-4-Hydroxy-2,3,4,5-tetrahydrodipicolinate. L-Aspartate 4-semialdehyde + Pyruvate <=> (2S,4S)-4-Hydroxy-2,3,4,5-tetrahydrodipicolinate + H2O (R10147, EC 4.3.3.7). Catalysed by 4-hydroxy-tetrahydrodipicolinate synthase: DEO27_002165, DEO27_019230.
Step 4: (2S,4S)-4-Hydroxy-2,3,4,5-tetrahydrodipicolinate => 2,3,4,5-Tetrahydrodipicolinate. 2,3,4,5-Tetrahydrodipicolinate + NAD+ + H2O <=> (2S,4S)-4-Hydroxy-2,3,4,5-tetrahydrodipicolinate + NADH + H+ (R04198, EC 1.17.1.8). Catalysed by 4-hydroxy-tetrahydrodipicolinate reductase: dapB (DEO27_029320). Alternatively: 2,3,4,5-Tetrahydrodipicolinate + NADP+ + H2O <=> (2S,4S)-4-Hydroxy-2,3,4,5-tetrahydrodipicolinate + NADPH + H+ (R04199, EC 1.17.1.8). Catalysed by 4-hydroxy-tetrahydrodipicolinate reductase: dapB.
Step 5: 2,3,4,5-Tetrahydrodipicolinate => N-Succinyl-2-L-amino-6-oxoheptanedioate. Succinyl-CoA + 2,3,4,5-Tetrahydrodipicolinate + H2O <=> CoA + N-Succinyl-2-L-amino-6-oxoheptanedioate (R04365, EC 2.3.1.117). Catalysed by 2,3,4,5-tetrahydropyridine-2,6-dicarboxylate N-succinyltransferase: DEO27_018690.
Step 6: N-Succinyl-2-L-amino-6-oxoheptanedioate => N-Succinyl-LL-2,6-diaminoheptanedioate. N-Succinyl-LL-2,6-diaminoheptanedioate + 2-Oxoglutarate <=> N-Succinyl-2-L-amino-6-oxoheptanedioate + L-Glutamate (R04475, EC 2.6.1.17). Catalysed by acetylornithine/N-succinyldiaminopimelate aminotransferase: DEO27_007535.
Step 7: N-Succinyl-LL-2,6-diaminoheptanedioate => LL-2,6-Diaminoheptanedioate. Reaction R02734. No gene is listed for this step.
Step 8: LL-2,6-Diaminoheptanedioate <=> meso-2,6-Diaminoheptanedioate (R02735, EC 5.1.1.7). Catalysed by diaminopimelate epimerase: DEO27_024800.
Step 9: meso-2,6-Diaminoheptanedioate => L-Lysine. meso-2,6-Diaminoheptanedioate <=> L-Lysine + CO2 (R00451, EC 4.1.1.20). Catalysed by diaminopimelate decarboxylase: DEO27_002620, lysA (DEO27_017020).

## Methionine biosynthesis, aspartate => homoserine => methionine (module M00017, partly present)
Step 1: L-Aspartate => 4-Phospho-L-aspartate. Reaction R00480 (DEO27_007500, DEO27_015030, DEO27_017015, thrA), as in step 1 of module M00018.
Step 2: 4-Phospho-L-aspartate => L-Aspartate 4-semialdehyde. Reaction R02291 (DEO27_001200), as in step 2 of module M00018.
Step 3: L-Aspartate 4-semialdehyde => L-Homoserine. Reaction R01773 (DEO27_010065, thrA), as in step 3 of module M00018. Alternatively: Reaction R01775 (DEO27_010065, thrA), as in step 3 of module M00018.
Step 4: L-Homoserine => O-Succinyl-L-homoserine. Succinyl-CoA + L-Homoserine <=> CoA + O-Succinyl-L-homoserine (R01777, EC 2.3.1.46). Catalysed by homoserine O-acetyltransferase/O-succinyltransferase: metX (DEO27_010060).
Step 5: O-Succinyl-L-homoserine => L-Cystathionine. O-Succinyl-L-homoserine + L-Cysteine <=> L-Cystathionine + Succinate (R03260, EC 2.5.1.48). Catalysed by cystathionine gamma-synthase: DEO27_010050.
Step 6: From the product of step 3: L-Homoserine => O-Phospho-L-homoserine. Reaction R01771 (DEO27_025105), as in step 4 of module M00018.
Step 7: O-Phospho-L-homoserine => L-Cystathionine. Reaction R13363. No gene is listed for this step.
Step 8: L-Cystathionine => L-Homocysteine. Reaction R01286. No gene is listed for this step.
Step 9: L-Homocysteine => L-Methionine. 5-Methyltetrahydrofolate + L-Homocysteine <=> Tetrahydrofolate + L-Methionine (R00946, EC 2.1.1.13). Catalysed by 5-methyltetrahydrofolate--homocysteine methyltransferase: metH (DEO27_024340). Alternatively: 5-Methyltetrahydropteroyltri-L-glutamate + L-Homocysteine <=> Tetrahydropteroyltri-L-glutamate + L-Methionine (R04405, EC 2.1.1.14). Catalysed by 5-methyltetrahydropteroyltriglutamate--homocysteine methyltransferase: metE (DEO27_015925).

## Arginine biosynthesis, glutamate => acetylcitrulline => arginine (module M00845, partly present)
Step 1: L-Glutamate => N-Acetyl-L-glutamate. Reaction R00259 (DEO27_027625), as in step 1 of module M00028.
Step 2: N-Acetyl-L-glutamate => N-Acetyl-L-glutamate 5-phosphate. Reaction R02649 (argB), as in step 2 of module M00028.
Step 3: N-Acetyl-L-glutamate 5-phosphate => N-Acetyl-L-glutamate 5-semialdehyde. Reaction R03443 (DEO27_007540), as in step 3 of module M00028.
Step 4: N-Acetyl-L-glutamate 5-semialdehyde => N-Acetylornithine. Reaction R02283 (DEO27_007535), as in step 4 of module M00028.
Step 5: N-Acetylornithine + Carbamoyl phosphate => N-Acetyl-L-citrulline. Reaction R07245. No gene is listed for this step.
Step 6: N-Acetyl-L-citrulline => L-Citrulline. N-Acetyl-L-citrulline + H2O <=> Acetate + L-Citrulline (R09107, EC 3.5.1.16). Catalysed by acetylornithine deacetylase: DEO27_009795, DEO27_014570.
Step 7: L-Citrulline + L-Aspartate => N-(L-Arginino)succinate. ATP + L-Citrulline + L-Aspartate <=> AMP + Diphosphate + N-(L-Arginino)succinate (R01954, EC 6.3.4.5). Catalysed by argininosuccinate synthase: argG (DEO27_007550).
Step 8: N-(L-Arginino)succinate => L-Arginine + Fumarate. N-(L-Arginino)succinate <=> Fumarate + L-Arginine (R01086, EC 4.3.2.1). Catalysed by argininosuccinate lyase: argH (DEO27_000805).

## Shikimate pathway, phosphoenolpyruvate + erythrose-4P => chorismate (module M00022, partly present)
Step 1: Phosphoenolpyruvate + D-Erythrose 4-phosphate => 2-Dehydro-3-deoxy-D-arabino-heptonate 7-phosphate. Reaction R01826. No gene is listed for this step.
Step 2: 2-Dehydro-3-deoxy-D-arabino-heptonate 7-phosphate => 3-Dehydroquinate. 2-Dehydro-3-deoxy-D-arabino-heptonate 7-phosphate <=> 3-Dehydroquinate + Orthophosphate (R03083, EC 4.2.3.4). Catalysed by 3-dehydroquinate synthase: aroB (DEO27_011080).
Step 3: 3-Dehydroquinate => 3-Dehydroshikimate. 3-Dehydroquinate <=> 3-Dehydroshikimate + H2O (R03084, EC 4.2.1.10). Catalysed by 3-dehydroquinate dehydratase II: aroQ (DEO27_010120).
Step 4: 3-Dehydroshikimate => Shikimate. Reaction R02413. No gene is listed for this step.
Step 5: Shikimate => Shikimate 3-phosphate. ATP + Shikimate <=> ADP + Shikimate 3-phosphate (R02412, EC 2.7.1.71). Catalysed by shikimate kinase: DEO27_001095.
Step 6: Shikimate 3-phosphate => 5-O-(1-Carboxyvinyl)-3-phosphoshikimate. Phosphoenolpyruvate + Shikimate 3-phosphate <=> Orthophosphate + 5-O-(1-Carboxyvinyl)-3-phosphoshikimate (R03460, EC 2.5.1.19). Catalysed by 3-phosphoshikimate 1-carboxyvinyltransferase: aroA (DEO27_011105).
Step 7: 5-O-(1-Carboxyvinyl)-3-phosphoshikimate => Chorismate. 5-O-(1-Carboxyvinyl)-3-phosphoshikimate <=> Chorismate + Orthophosphate (R01714, EC 4.2.3.5). Catalysed by chorismate synthase: aroC (DEO27_011110).

## Phenylalanine biosynthesis, chorismate => phenylpyruvate => phenylalanine (module M00024, partly present)
Step 1: Chorismate <=> Prephenate (R01715, EC 5.4.99.5). Catalysed by chorismate mutase: DEO27_011100.
Step 2: Prephenate => Phenylpyruvate. Prephenate <=> Phenylpyruvate + H2O + CO2 (R01373, EC 4.2.1.51). Catalysed by prephenate dehydratase: DEO27_011095.
Step 3: Phenylpyruvate => L-Phenylalanine. L-Phenylalanine + 2-Oxoglutarate <=> Phenylpyruvate + L-Glutamate (R00694, EC 2.6.1.1, 2.6.1.9). Catalysed by aspartate aminotransferase: DEO27_004900, DEO27_011160, DEO27_027505; histidinol-phosphate aminotransferase: DEO27_007230, hisC.

## Tyrosine biosynthesis, chorismate => HPP => tyrosine (module M00025, partly present)
Step 1: Chorismate => Prephenate. Reaction R01715 (DEO27_011100), as in step 1 of module M00024.
Step 2: Prephenate => 3-(4-Hydroxyphenyl)pyruvate. Prephenate + NADP+ <=> 3-(4-Hydroxyphenyl)pyruvate + CO2 + NADPH + H+ (R01730, EC 1.3.1.13). Catalysed by prephenate dehydrogenase (NADP+): DEO27_029785.
Step 3: 3-(4-Hydroxyphenyl)pyruvate => L-Tyrosine. L-Tyrosine + 2-Oxoglutarate <=> 3-(4-Hydroxyphenyl)pyruvate + L-Glutamate (R00734, EC 2.6.1.1, 2.6.1.9). Catalysed by aspartate aminotransferase: DEO27_004900, DEO27_011160, DEO27_027505; histidinol-phosphate aminotransferase: DEO27_007230, hisC.

## Isoleucine biosynthesis, pyruvate => 2-oxobutanoate (module M00535, partly present)
Step 1: Pyruvate => (R)-2-Methylmalate. Reaction R07399. No gene is listed for this step.
Step 2: (R)-2-Methylmalate => 2-Methylmaleate. (R)-2-Methylmalate <=> 2-Methylmaleate + H2O (R03896, EC 4.2.1.35). Catalysed by 3-isopropylmalate/(R)-2-methylmalate dehydratase large subunit: leuC (DEO27_019470); 3-isopropylmalate/(R)-2-methylmalate dehydratase small subunit: leuD (DEO27_019475).
Step 3: 2-Methylmaleate => D-erythro-3-Methylmalate. 2-Methylmaleate + H2O <=> D-erythro-3-Methylmalate (R03898, EC 4.2.1.35). Catalysed by 3-isopropylmalate/(R)-2-methylmalate dehydratase large subunit: leuC; 3-isopropylmalate/(R)-2-methylmalate dehydratase small subunit: leuD.
Step 4: D-erythro-3-Methylmalate => 2-Oxobutanoate. 2-Oxobutanoate + CO2 + NADH + H+ <=> D-erythro-3-Methylmalate + NAD+ (R00994, EC 1.1.1.85). Catalysed by 3-isopropylmalate dehydrogenase: leuB (DEO27_019485).

## Serine biosynthesis, glycerate-3P => serine (module M00020, partly present)
Step 1: 3-Phospho-D-glycerate <=> 3-Phosphonooxypyruvate. 3-Phospho-D-glycerate + NAD+ <=> 3-Phosphonooxypyruvate + NADH + H+ (R01513, EC 1.1.1.95). Catalysed by D-3-phosphoglycerate dehydrogenase / 2-oxoglutarate reductase: DEO27_012660, DEO27_021760, DEO27_028590.
Step 2: 3-Phosphonooxypyruvate <=> O-Phospho-L-serine. O-Phospho-L-serine + 2-Oxoglutarate <=> 3-Phosphonooxypyruvate + L-Glutamate (R04173, EC 2.6.1.52). Catalysed by phosphoserine aminotransferase: serC (DEO27_012665).
Step 3: O-Phospho-L-serine => L-Serine. Reaction R00582. No gene is listed for this step.

## Further reactions
  L-Threonine => 2-Oxobutanoate. L-Threonine <=> 2-Oxobutanoate + Ammonia (R00996, EC 4.3.1.19). Catalysed by threonine dehydratase: ilvA (DEO27_019505).
  L-Methionine => S-Adenosyl-L-methionine. Orthophosphate + Diphosphate + S-Adenosyl-L-methionine <=> ATP + L-Methionine + H2O (R00177, EC 2.5.1.6). Catalysed by S-adenosylmethionine synthetase: DEO27_001500.
  L-Arogenate => L-Phenylalanine. L-Arogenate <=> L-Phenylalanine + H2O + CO2 (R00691, EC 4.2.1.51). Catalysed by prephenate dehydratase: DEO27_011095.
  D-Ribose 5-phosphate => 5-Phospho-alpha-D-ribose 1-diphosphate. ATP + D-Ribose 5-phosphate <=> AMP + 5-Phospho-alpha-D-ribose 1-diphosphate (R01049, EC 2.7.6.1). Catalysed by ribose-phosphate pyrophosphokinase: DEO27_004600, DEO27_019710.
  3-Methyl-2-oxobutanoic acid => alpha-Isopropylmalate. alpha-Isopropylmalate + CoA <=> Acetyl-CoA + 3-Methyl-2-oxobutanoic acid + H2O (R01213, EC 2.3.3.13). Catalysed by 2-isopropylmalate synthase: DEO27_019500.
  alpha-Isopropylmalate => (2R,3S)-3-Isopropylmalate. (2R,3S)-3-Isopropylmalate <=> alpha-Isopropylmalate (R10170, EC 4.2.1.33). Catalysed by 3-isopropylmalate/(R)-2-methylmalate dehydratase large subunit: leuC; 3-isopropylmalate/(R)-2-methylmalate dehydratase small subunit: leuD.
  (2R,3S)-3-Isopropylmalate => 4-Methyl-2-oxopentanoate. (2R,3S)-3-Isopropylmalate + NAD+ <=> 4-Methyl-2-oxopentanoate + CO2 + NADH + H+ (R10052, EC 1.1.1.85). Catalysed by 3-isopropylmalate dehydrogenase: leuB.
  L-Aspartate <=> Oxaloacetate. L-Aspartate + 2-Oxoglutarate <=> Oxaloacetate + L-Glutamate (R00355, EC 2.6.1.1). Catalysed by aspartate aminotransferase: DEO27_004900, DEO27_011160, DEO27_027505.
  L-Aspartate => L-Asparagine. ATP + L-Aspartate + L-Glutamine + H2O <=> AMP + Diphosphate + L-Asparagine + L-Glutamate (R00578, EC 6.3.5.4). Catalysed by asparagine synthase (glutamine-hydrolysing): asnB (DEO27_013325), asnB (DEO27_015680).
  L-Glutamate => L-Glutamine. ATP + L-Glutamate + Ammonia <=> ADP + Orthophosphate + L-Glutamine (R00253, EC 6.3.1.2). Catalysed by glutamine synthetase: DEO27_004125, DEO27_005025, DEO27_005045.
  L-Glutamine => L-Glutamate. 2 L-Glutamate + NADP+ <=> L-Glutamine + 2-Oxoglutarate + NADPH + H+ (R00114, EC 1.4.1.13). Catalysed by glutamate synthase (NADPH) large chain: gltB (DEO27_013805); glutamate synthase (NADPH) small chain: DEO27_013810.
  L-Threonine <=> Glycine. L-Threonine <=> Glycine + Acetaldehyde (R00751, EC 4.1.2.48). Catalysed by threonine aldolase: DEO27_006975.
  Glycine <=> L-Serine. 5,10-Methylenetetrahydrofolate + Glycine + H2O <=> Tetrahydrofolate + L-Serine (R00945, EC 2.1.2.1). Catalysed by glycine hydroxymethyltransferase: DEO27_020315.
  L-Serine => Pyruvate. L-Serine <=> Pyruvate + Ammonia (R00220, EC 4.3.1.17, 4.3.1.19). Catalysed by L-serine dehydratase: DEO27_022405; threonine dehydratase: ilvA.
  (S)-1-Pyrroline-5-carboxylate => L-Proline. L-Proline + NAD+ <=> (S)-1-Pyrroline-5-carboxylate + NADH + H+ (R01248, EC 1.5.1.2). Catalysed by pyrroline-5-carboxylate reductase: proC.
  O-Phospho-L-serine => L-Cysteine. O-Phospho-L-serine + Hydrogen sulfide <=> L-Cysteine + Orthophosphate (R07274, EC 2.5.1.47). Catalysed by cysteine synthase: DEO27_017270.
  L-Phenylalanine => L-Tyrosine. Tetrahydrobiopterin + L-Phenylalanine + Oxygen <=> Dihydrobiopterin + L-Tyrosine + H2O (R01795, EC 1.14.16.1). Catalysed by phenylalanine-4-hydroxylase: DEO27_001925.
  O-Acetyl-L-serine => S-Sulfo-L-cysteine. O-Acetyl-L-serine + Thiosulfate <=> S-Sulfo-L-cysteine + Acetate (R03132, EC 2.5.1.144). Catalysed by S-sulfo-L-cysteine synthase (O-acetyl-L-serine-dependent): cysM (DEO27_025140).
  L-Histidinol => L-Histidine. L-Histidinol + 2 NAD+ + H2O <=> L-Histidine + 2 NADH + 2 H+ (R01158, EC 1.1.1.23). Catalysed by histidinol dehydrogenase: hisD.
  L-Leucine <=> 4-Methyl-2-oxopentanoate. L-Leucine + 2-Oxoglutarate <=> 4-Methyl-2-oxopentanoate + L-Glutamate (R01090, EC 2.6.1.42). Catalysed by branched-chain amino acid aminotransferase: DEO27_018235, DEO27_021745.

## Modules complete in this genome
  Valine/isoleucine biosynthesis, pyruvate => valine / 2-oxobutanoate => isoleucine (M00019)
  Cysteine biosynthesis, serine => cysteine (M00021)
  Tryptophan biosynthesis, chorismate => tryptophan (M00023)
  Histidine biosynthesis, PRPP => histidine (M00026)
  Ornithine biosynthesis, glutamate => ornithine (M00028)
  Cysteine biosynthesis, homocysteine + serine => cysteine (M00338)
  Formaldehyde assimilation, ribulose monophosphate pathway (M00345)
  Citrate cycle, first carbon oxidation, oxaloacetate => 2-oxoglutarate (M00010)
  Glycolysis, core module involving three-carbon compounds (M00002)
  PRPP biosynthesis, ribose-5P => PRPP (M00005)
  Pentose phosphate pathway, non-oxidative phase, fructose-6P => ribose-5P (M00007)
  Proline biosynthesis, glutamate => proline (M00015)
  Threonine biosynthesis, aspartate => homoserine => threonine (M00018)
  Isoleucine biosynthesis, threonine => 2-oxobutanoate => isoleucine (M00570)
  Pentose phosphate pathway, archaea, fructose-6P => ribose-5P (M00580)
  Leucine biosynthesis, 2-oxoisovalerate => 2-oxoisocaproate (M00432)
